AGORA 1.03 Bifidobacterium animalis lactis Bl-04, ATCC SD5219: Vitamin B12 metabolism
Organism: Bifidobacterium animalis lactis Bl-04, ATCC SD5219
5 reactions.

reaction | equation | compartment | EC | gene rule | PMID
CBIAT: Cobinamide adenyltransferase | ATP + Cobinamide + H+ <=> Adenosyl cobinamide + triphosphate(5-) | cytosol | 2.5.1.17 | - | -
ADOCBIK: Adenosyl cobinamide kinase | Adenosyl cobinamide + ATP => Adenosyl cobinamide phosphate + ADP + H+ | cytosol | 2.7.1.156 | - | -
ACBIPGT: Adenosyl cobinamide phosphate guanyltransferase | Adenosyl cobinamide phosphate + GTP + H+ => Adenosine-GDP-cobinamide + Diphosphate | cytosol | 2.7.7.62 | - | -
ADOCBLS: Adenosylcobalamin 5-phosphate synthase | Adenosine-GDP-cobinamide + N1-(alpha-D-ribosyl)-5,6-dimethylbenzimidazole => Adenosylcobalamin + GMP + H+ | cytosol | 2.7.8.26 | - | -
RZ5PP: alpha-ribazole 5-phosphate phosphatase | N1-(5-Phospho-alpha-D-ribosyl)-5,6-dimethylbenzimidazole + H2O => phosphate + N1-(alpha-D-ribosyl)-5,6-dimethylbenzimidazole | cytosol | 3.1.3.73 | - | -